One subsystem of bin17.fa_assembly.RAST.mdl (vicru93/Community-scale-metabolic-modelling-in-AD), a genome-scale metabolic model of an organism or community that the file does not name: 12 reactions and 23 genes.
The model file names no subsystems; reactions are grouped by the subsystem or pathway that their identifiers have in BiGG, VMH, KEGG or MetaCyc, so a group may be only a fragment of its pathway.

1. Transport of succinate, extracellular, EC 2.A.56.-.-
   Succinate [extracellular space] + H+ [extracellular space] <-> Succinate [cytosol] + H+ [cytosol]
   Genes: bin17.fa_assembly.RAST.CDS.1748_mRNA and bin17.fa_assembly.RAST.CDS.1748

2. H2Ot5
   H2O [extracellular space] <-> H2O [cytosol]
   Genes: bin17.fa_assembly.RAST.CDS.931_mRNA and bin17.fa_assembly.RAST.CDS.931

3. Ammonia transport via diffusion
   NH3 [extracellular space] <-> NH3 [cytosol]
   Genes: bin17.fa_assembly.RAST.CDS.433_mRNA and bin17.fa_assembly.RAST.CDS.433

4. potassium irreversible transport via proton symporter, EC 2.A.37.-.-
   H+ [extracellular space] + K+ [extracellular space] <-> H+ [cytosol] + K+ [cytosol]
   Genes: (bin17.fa_assembly.RAST.CDS.2101 and bin17.fa_assembly.RAST.CDS.816 and bin17.fa_assembly.RAST.CDS.2101_mRNA and bin17.fa_assembly.RAST.CDS.816_mRNA) or (bin17.fa_assembly.RAST.CDS.1247 and bin17.fa_assembly.RAST.CDS.1247_mRNA)

5. Proton sodium antiport
   H+ [cytosol] + Na+ [extracellular space] <-> H+ [extracellular space] + Na+ [cytosol]
   Genes: bin17.fa_assembly.RAST.CDS.565

6. Cobalt-ABC transport
   H2O [cytosol] + ATP [cytosol] + Co2+ [extracellular space] -> ADP [cytosol] + Phosphate [cytosol] + H+ [cytosol] + Co2+ [cytosol]
   Genes: bin17.fa_assembly.RAST.CDS.2096_mRNA and bin17.fa_assembly.RAST.CDS.2095_mRNA and bin17.fa_assembly.RAST.CDS.2096 and bin17.fa_assembly.RAST.CDS.1575_mRNA and bin17.fa_assembly.RAST.CDS.2095 and bin17.fa_assembly.RAST.CDS.1575

7. iron (II) transport via diffusion (extracellular to periplasm)
   Fe2+ [cytosol] <-> Fe2+ [extracellular space]
   Genes: bin17.fa_assembly.RAST.CDS.1200_mRNA and bin17.fa_assembly.RAST.CDS.1751_mRNA and bin17.fa_assembly.RAST.CDS.1200 and bin17.fa_assembly.RAST.CDS.1751

8. O2 transport via diffusion
   O2 [extracellular space] -> O2 [cytosol]

9. acetaldehyde transport via diffusion (extracellular to periplasm)
   Acetaldehyde [cytosol] <-> Acetaldehyde [extracellular space]

10. nitrite transport in via proton symport, reversible
   H+ [extracellular space] + Nitrite [extracellular space] -> H+ [cytosol] + Nitrite [cytosol]

11. S-adenosylmethionine permease SAM3
   S-Adenosyl-L-methionine [extracellular space] + H+ [extracellular space] -> S-Adenosyl-L-methionine [cytosol] + H+ [cytosol]

12. glycolate transport via proton symport, reversible
   H+ [cytosol] + Glycolate [cytosol] -> H+ [extracellular space] + Glycolate [extracellular space]

Genes: bin17.fa_assembly.RAST.CDS.1748_mRNA, bin17.fa_assembly.RAST.CDS.1748, bin17.fa_assembly.RAST.CDS.931_mRNA, bin17.fa_assembly.RAST.CDS.931, bin17.fa_assembly.RAST.CDS.433_mRNA, bin17.fa_assembly.RAST.CDS.433, bin17.fa_assembly.RAST.CDS.2101, bin17.fa_assembly.RAST.CDS.816, bin17.fa_assembly.RAST.CDS.2101_mRNA, bin17.fa_assembly.RAST.CDS.816_mRNA, bin17.fa_assembly.RAST.CDS.1247, bin17.fa_assembly.RAST.CDS.1247_mRNA, bin17.fa_assembly.RAST.CDS.565, bin17.fa_assembly.RAST.CDS.2096_mRNA, bin17.fa_assembly.RAST.CDS.2095_mRNA, bin17.fa_assembly.RAST.CDS.2096, bin17.fa_assembly.RAST.CDS.1575_mRNA, bin17.fa_assembly.RAST.CDS.2095, bin17.fa_assembly.RAST.CDS.1575, bin17.fa_assembly.RAST.CDS.1200_mRNA, bin17.fa_assembly.RAST.CDS.1751_mRNA, bin17.fa_assembly.RAST.CDS.1200, bin17.fa_assembly.RAST.CDS.1751

Subsystem: Transport, extracellular